One subsystem of AGORA2 Acinetobacter baumannii Ab44444, a genome-scale metabolic model of Acinetobacter baumannii Ab44444, version 2.01: 182 reactions and 24 genes (part 2 of 2).

- 1-isotetradecanoyl-sn-glycerol 3-phosphate (12-methyl-tridecanoyl, iso-C14) + fa1coa,Iso-C14:0 CoA Isotetradecanoyl-CoA → CoA + H+ + 1,2-diisotetradecanoyl-sn-glycerol 3-phosphate (12-methyl-tridecanoyl, iso-C14) in the cytosol. isotetradecanoyl-1-acylglycerol-3-phosphate O-acyltransferase (EC 2.3.1.51), encoded by W9M_RS06480 or W9M_RS07420.
- CTP + H+ + 1,2-diisotetradecanoyl-sn-glycerol 3-phosphate (12-methyl-tridecanoyl, iso-C14) → CDP-1,2-diisotetradecanoylglycerol (12-methyl-tridecanoyl, iso-C14) + Diphosphate in the cytosol. isotetradecanoyl-phosphatidate cytidylyltransferase (EC 2.7.7.41), encoded by W9M_RS13765.
- CDP-1,2-diisotetradecanoylglycerol (12-methyl-tridecanoyl, iso-C14) + Glycerol 3-phosphate → CMP + H+ + Phosphatidylglycerophosphate (12-methyltridecanoyl, iso-C14) in the cytosol. isotetradecanoyl-CDPdiacylglycerolsn-glycerol-3-phosphate 3-phosphatidyltransferase (EC 2.7.8.5), encoded by W9M_RS20180.
- H2O + Phosphatidylglycerophosphate (12-methyltridecanoyl, iso-C14) → Phosphatidylglycerol (12-methyltridecanoyl, iso-C14) + phosphate in the cytosol. isotetradecanoyl-Phosphatidylglycerophosphate phosphohydrolase (EC 3.1.3.27), encoded by W9M_RS04445.
- CDP-1,2-diisotetradecanoylglycerol (12-methyl-tridecanoyl, iso-C14) + L-serine → CMP + H+ + Phosphatidylserine (12-methyl-tridecanoyl, iso-C14) in the cytosol. isotetradecanoyl-CDPdiacylglycerol-serine O-phosphatidyltransferase (EC 2.7.8.8), encoded by W9M_RS06360.
- H+ + Phosphatidylserine (12-methyl-tridecanoyl, iso-C14) → CO2 + Phosphatidylethanolamine (12-methyl-tridecanoyl, iso-C14) in the cytosol. isotetradecanoyl-phosphatidylserine decarboxylase (EC 4.1.1.65), encoded by W9M_RS04515.
- Glycerol 3-phosphate + H+ + fa3coa,Iso-C15:0 CoA Isopentadecanoyl-CoA → 1-isopentadecanoyl-sn-glycerol 3-phosphate (13-methyl-tetradecanoyl, iso-C15) + CoA in the cytosol. isopentadecanoyl-glycerol-3-phosphate O-acyltransferase (EC 2.3.1.15), encoded by W9M_RS05985.
- 1-isopentadecanoyl-sn-glycerol 3-phosphate (13-methyl-tetradecanoyl, iso-C15) + fa3coa,Iso-C15:0 CoA Isopentadecanoyl-CoA → CoA + H+ + 1,2-diisopentadecanoyl-sn-glycerol 3-phosphate (13-methyl-tetradecanoyl, iso-C15) in the cytosol. isopentadecanoyl-1-acylglycerol-3-phosphate O-acyltransferase (EC 2.3.1.51), encoded by W9M_RS07420 or W9M_RS06480.
- CTP + H+ + 1,2-diisopentadecanoyl-sn-glycerol 3-phosphate (13-methyl-tetradecanoyl, iso-C15) → CDP-1,2-diisopentadecanoylglycerol (13-methyl-tetradecanoyl, iso-C15) + Diphosphate in the cytosol. isopentadecanoyl-phosphatidate cytidylyltransferase (EC 2.7.7.41), encoded by W9M_RS13765.
- CDP-1,2-diisopentadecanoylglycerol (13-methyl-tetradecanoyl, iso-C15) + Glycerol 3-phosphate → CMP + H+ + Phosphatidylglycerophosphate (13-methyltetradecanoyl, iso-C15) in the cytosol. isopentadecanoyl-CDPdiacylglycerolsn-glycerol-3-phosphate 3-phosphatidyltransferase (EC 2.7.8.5), encoded by W9M_RS20180.
- H2O + Phosphatidylglycerophosphate (13-methyltetradecanoyl, iso-C15) → Phosphatidylglycerol (13-methyltetradecanoyl, iso-C15) + phosphate in the cytosol. isopentadecanoyl-Phosphatidylglycerophosphate phosphohydrolase (EC 3.1.3.27), encoded by W9M_RS04445.
- CDP-1,2-diisopentadecanoylglycerol (13-methyl-tetradecanoyl, iso-C15) + L-serine → CMP + H+ + Phosphatidylserine (13-methyl-tetradecanoyl, iso-C15) in the cytosol. isopentadecanoyl-CDPdiacylglycerol-serine O-phosphatidyltransferase (EC 2.7.8.8), encoded by W9M_RS06360.
- H+ + Phosphatidylserine (13-methyl-tetradecanoyl, iso-C15) → CO2 + Phosphatidylethanolamine (13-methyl-tetradecanoyl, iso-C15) in the cytosol. isopentadecanoyl-phosphatidylserine decarboxylase (EC 4.1.1.65), encoded by W9M_RS04515.
- Glycerol 3-phosphate + H+ + fa6coa,Iso-C16:0 CoA Isohexadecanoyl-CoA → 1-isohexadecanoyl-sn-glycerol 3-phosphate (14-methyl-pentadecanoyl, iso-C16) + CoA in the cytosol. isohexadecanoyl-glycerol-3-phosphate O-acyltransferase (EC 2.3.1.15), encoded by W9M_RS05985.
- 1-isohexadecanoyl-sn-glycerol 3-phosphate (14-methyl-pentadecanoyl, iso-C16) + fa6coa,Iso-C16:0 CoA Isohexadecanoyl-CoA → CoA + H+ + 1,2-diisohexadecanoyl-sn-glycerol 3-phosphate (14-methyl-pentadecanoyl, iso-C16) in the cytosol. isohexadecanoyl-1-acylglycerol-3-phosphate O-acyltransferase (EC 2.3.1.51), encoded by W9M_RS06480 or W9M_RS07420.
- CTP + H+ + 1,2-diisohexadecanoyl-sn-glycerol 3-phosphate (14-methyl-pentadecanoyl, iso-C16) → CDP-1,2-diisohexadecanoylglycerol (14-methyl-pentadecanoyl, iso-C16) + Diphosphate in the cytosol. isohexadecanoyl-phosphatidate cytidylyltransferase (EC 2.7.7.41), encoded by W9M_RS13765.
- CDP-1,2-diisohexadecanoylglycerol (14-methyl-pentadecanoyl, iso-C16) + Glycerol 3-phosphate → CMP + H+ + Phosphatidylglycerophosphate (14-methylpentadecanoyl, iso-C16) in the cytosol. isohexadecanoyl-CDPdiacylglycerolsn-glycerol-3-phosphate 3-phosphatidyltransferase (EC 2.7.8.5), encoded by W9M_RS20180.
- H2O + Phosphatidylglycerophosphate (14-methylpentadecanoyl, iso-C16) → Phosphatidylglycerol (14-methylpentadecanoyl, iso-C16) + phosphate in the cytosol. isohexadecanoyl-Phosphatidylglycerophosphate phosphohydrolase (EC 3.1.3.27), encoded by W9M_RS04445.
- CDP-1,2-diisohexadecanoylglycerol (14-methyl-pentadecanoyl, iso-C16) + L-serine → CMP + H+ + Phosphatidylserine (14-methyl-pentadecanoyl, iso-C16) in the cytosol. isohexadecanoyl-CDPdiacylglycerol-serine O-phosphatidyltransferase (EC 2.7.8.8), encoded by W9M_RS06360.
- H+ + Phosphatidylserine (14-methyl-pentadecanoyl, iso-C16) → CO2 + Phosphatidylethanolamine (14-methyl-pentadecanoyl, iso-C16) in the cytosol. isohexadecanoyl-phosphatidylserine decarboxylase (EC 4.1.1.65), encoded by W9M_RS04515.
- Glycerol 3-phosphate + fa11coa, Iso-C17:0 CoA Isoheptadecanoyl-CoA → 1-isoheptadecanoyl-sn-glycerol 3-phosphate (15-methyl-hexadecanoyl, iso-C17) + CoA in the cytosol. isoheptadecanoyl-glycerol-3-phosphate O-acyltransferase (EC 2.3.1.15), encoded by W9M_RS05985.
- 1-isoheptadecanoyl-sn-glycerol 3-phosphate (15-methyl-hexadecanoyl, iso-C17) + fa11coa, Iso-C17:0 CoA Isoheptadecanoyl-CoA → CoA + 1,2-diisoheptadecanoyl-sn-glycerol 3-phosphate (15-methyl-hexadecanoyl, iso-C17) in the cytosol. isoheptadecanoyl-1-acylglycerol-3-phosphate O-acyltransferase (EC 2.3.1.51), encoded by W9M_RS06480 or W9M_RS07420.
- CTP + H+ + 1,2-diisoheptadecanoyl-sn-glycerol 3-phosphate (15-methyl-hexadecanoyl, iso-C17) → CDP-1,2-diisoheptadecanoylglycerol (15-methyl-hexadecanoyl, iso-C17) + Diphosphate in the cytosol. isoheptadecanoyl-phosphatidate cytidylyltransferase (EC 2.7.7.41), encoded by W9M_RS13765.
- CDP-1,2-diisoheptadecanoylglycerol (15-methyl-hexadecanoyl, iso-C17) + Glycerol 3-phosphate → CMP + H+ + Phosphatidylglycerophosphate (15-methyl-hexadecanoyl, iso-C17) in the cytosol. isoheptadecanoyl-CDPdiacylglycerolsn-glycerol-3-phosphate 3-phosphatidyltransferase (EC 2.7.8.5), encoded by W9M_RS20180.
- H2O + Phosphatidylglycerophosphate (15-methyl-hexadecanoyl, iso-C17) → Phosphatidylglycerol (15-methyl-hexadecanoyl, iso-C17) + phosphate in the cytosol. isoheptadecanoyl-Phosphatidylglycerophosphate phosphohydrolase (EC 3.1.3.27), encoded by W9M_RS04445.
- CDP-1,2-diisoheptadecanoylglycerol (15-methyl-hexadecanoyl, iso-C17) + L-serine → CMP + H+ + Phosphatidylserine (15-methyl-hexadecanoyl, iso-C17) in the cytosol. isoheptadecanoyl-CDPdiacylglycerol-serine O-phosphatidyltransferase (EC 2.7.8.8), encoded by W9M_RS06360.
- H+ + Phosphatidylserine (15-methyl-hexadecanoyl, iso-C17) → CO2 + Phosphatidylethanolamine (15-methyl-hexadecanoyl, iso-C17) in the cytosol. isoheptadecanoyl-phosphatidylserine decarboxylase (EC 4.1.1.65), encoded by W9M_RS04515.
- Glycerol 3-phosphate + NAD+ ⇌ Dihydroxyacetone phosphate + H+ + NADH in the cytosol. Glycerol-3-Phosphate Dehydrogenase (NAD) (EC 1.1.1.94), encoded by W9M_RS12315.
- Dihydroxyacetone phosphate + H2O → glycerone + phosphate in the cytosol. Alkaline Phosphatase (EC 3.1.3.1), encoded by W9M_RS19415.
- Glycerol 3-phosphate + NADP+ → Dihydroxyacetone phosphate + H+ + NADPH in the cytosol. glycerol-3-phosphate dehydrogenase (NADP) (EC 1.1.1.94), encoded by W9M_RS12315.
- Glycerol 3-phosphate + Ubiquinone-8 → Dihydroxyacetone phosphate + Ubiquinol-8 in the cytosol. glycerol-3-phosphate dehydrogenase (ubiquinone-8) (EC 1.1.99.5), encoded by W9M_RS07850.
- Glycerol 3-phosphate + Menaquinone 8 → Dihydroxyacetone phosphate + Menaquinol 8 in the cytosol. glycerol-3-phosphate dehydrogenase (menaquinone-8) (EC 1.1.99.5), encoded by W9M_RS07850.
- 2-Demethylmenaquinone 8 + Glycerol 3-phosphate → 2-Demethylmenaquinol 8 + Dihydroxyacetone phosphate in the cytosol. glycerol-3-phosphate dehydrogenase (demethylmenaquinone-8) (EC 1.1.99.5), encoded by W9M_RS07850.
- FAD + Glycerol 3-phosphate → Dihydroxyacetone phosphate + FADH2 in the cytosol. glycerol 3 phosphate dehydrogenase FAD irreversible, encoded by W9M_RS07850.
- CDP-1,2-ditetradecanoylglycerol + L-serine → CMP + H+ + phosphatidylserine (ditetradecanoyl, n-C14:0) in the cytosol. Phosphatidylserine syntase (n-C14:0) (EC 2.7.8.8), encoded by W9M_RS06360.
- H+ + phosphatidylserine (ditetradecanoyl, n-C14:0) → CO2 + phosphatidylethanolamine (ditetradecanoyl, n-C14:0) in the cytosol. Phosphatidylserine decarboxylase (n-C14:0) (EC 4.1.1.65), encoded by W9M_RS04515.
- ATP + CoA + Pimelate → AMP + Pimeloyl-CoA + Diphosphate in the cytosol. 6-carboxyhexanoate-CoA ligase (EC 6.2.1.14), no gene assigned.
- 1,2-Diacyl-sn-glycerol (didodecanoyl, n-C12:0) + ATP → ADP + H+ + 1,2-didodecanoyl-sn-glycerol 3-phosphate in the cytosol. diacylglycerol kinase (n-C12:0) (EC 2.7.1.107), encoded by W9M_RS07890.
- 1,2-Diacyl-sn-glycerol (ditetradecanoyl, n-C14:0) + ATP → ADP + H+ + 1,2-ditetradecanoyl-sn-glycerol 3-phosphate in the cytosol. diacylglycerol kinase (n-C14:0) (EC 2.7.1.107), encoded by W9M_RS07890.
- 1,2-Diacyl-sn-glycerol (ditetradec-7-enoyl, n-C14:1) + ATP → ADP + H+ + 1,2-ditetradec-7-enoyl-sn-glycerol 3-phosphate in the cytosol. diacylglycerol kinase (n-C14:1) (EC 2.7.1.107), encoded by W9M_RS07890.
- 1,2-Diacyl-sn-glycerol (dihexadecanoyl, n-C16:0) + ATP → ADP + H+ + 1,2-dihexadecanoyl-sn-glycerol 3-phosphate in the cytosol. diacylglycerol kinase (n-C16:0) (EC 2.7.1.107), encoded by W9M_RS07890.
- 1,2-Diacyl-sn-glycerol (dihexadec-9-enoyl, n-C16:1) + ATP → ADP + H+ + 1,2-dihexadec-9-enoyl-sn-glycerol 3-phosphate in the cytosol. diacylglycerol kinase (n-C16:1) (EC 2.7.1.107), encoded by W9M_RS07890.
- 1,2-Diacyl-sn-glycerol (dioctadecanoyl, n-C18:0) + ATP → ADP + H+ + 1,2-dioctadecanoyl-sn-glycerol 3-phosphate in the cytosol. diacylglycerol kinase (n-C18:0) (EC 2.7.1.107), encoded by W9M_RS07890.
- 1,2-Diacyl-sn-glycerol (dioctadec-11-enoyl, n-C18:1) + ATP → ADP + H+ + 1,2-dioctadec-11-enoyl-sn-glycerol 3-phosphate in the cytosol. diacylglycerol kinase (n-C18:1) (EC 2.7.1.107), encoded by W9M_RS07890.
- sn-Glycero-3-phosphocholine + H2O → Choline + Glycerol 3-phosphate + H+ in the cytosol. Glycerophosphodiester Phosphodiesterase (Glycerophosphocholine) (EC 3.1.4.2, 3.1.4.46), encoded by W9M_RS06805 or W9M_RS07900 or W9M_RS20755.
- 1,2-Dianteisoheptadecanoyl-sn-glycerol + ATP → ADP + H+ + 1,2-dianteisoheptadecanoyl-sn-glycerol 3-phosphate (14-methyl-hexadecanoyl, anteiso-C17) in the cytosol. anteisoheptadecanoyl-Diacylglycerol kinase (EC 2.7.1.107), encoded by W9M_RS07890.
- 1,2-Dianteisopentadecanoyl-sn-glycerol + ATP → ADP + H+ + 1,2-dianteisopentadecanoyl-sn-glycerol 3-phosphate (12-methyl-tetradecanoyl, anteiso-C15) in the cytosol. anteisopentadecanoyl-Diacylglycerol kinase (EC 2.7.1.107), encoded by W9M_RS07890.
- 1,2-Diisoheptadecanoyl-sn-glycerol + ATP → ADP + H+ + 1,2-diisoheptadecanoyl-sn-glycerol 3-phosphate (15-methyl-hexadecanoyl, iso-C17) in the cytosol. isoheptadecanoyl-Diacylglycerol kinase (EC 2.7.1.107), encoded by W9M_RS07890.
- 1,2-Diisohexadecanoyl-sn-glycerol + ATP → ADP + H+ + 1,2-diisohexadecanoyl-sn-glycerol 3-phosphate (14-methyl-pentadecanoyl, iso-C16) in the cytosol. isohexadecanoyl-Diacylglycerol kinase (EC 2.7.1.107), encoded by W9M_RS07890.
- 1,2-Diisopentadecanoyl-sn-glycerol + ATP → ADP + H+ + 1,2-diisopentadecanoyl-sn-glycerol 3-phosphate (13-methyl-tetradecanoyl, iso-C15) in the cytosol. isopentadecanoyl-Diacylglycerol kinase (EC 2.7.1.107), encoded by W9M_RS07890.
- 1,2-Diisotetradecanoyl-sn-glycerol + ATP → ADP + H+ + 1,2-diisotetradecanoyl-sn-glycerol 3-phosphate (12-methyl-tridecanoyl, iso-C14) in the cytosol. isotetradecanoyl-Diacylglycerol kinase (EC 2.7.1.107), encoded by W9M_RS07890.
- 1-Acyl-sn-glycero-3-phosphoethanolamine (n-C12:0) + H2O → laurate + sn-Glycero-3-phosphoethanolamine + H+ in the cytosol. Lysophospholipase L1 (2-acylglycerophosphoethanolamine, n-C12:0) (EC 3.1.1.5), encoded by W9M_RS13415 or W9M_RS11855 or W9M_RS13130 or W9M_RS12065.
- sn-Glycero-3-phosphoethanolamine + H2O → Ethanolamine + Glycerol 3-phosphate + H+ in the cytosol. Glycerophosphodiester phosphodiesterase (Glycerophosphoethanolamine) (EC 3.1.4.46), encoded by W9M_RS06805 or W9M_RS07900 or W9M_RS20755.
- 1-Acyl-sn-glycero-3-phosphoethanolamine (n-C14:0) + H2O → sn-Glycero-3-phosphoethanolamine + H+ + tetradecanoate (n-C14:0) in the cytosol. Lysophospholipase L1 (2-acylglycerophosphoethanolamine, n-C14:0) (EC 3.1.1.5), encoded by W9M_RS11855 or W9M_RS12065 or W9M_RS13130 or W9M_RS13415.
- 1-Acyl-sn-glycero-3-phosphoethanolamine (n-C14:1) + H2O → sn-Glycero-3-phosphoethanolamine + H+ + tetradecenoate (n-C14:1) in the cytosol. Lysophospholipase L1 (2-acylglycerophosphoethanolamine, n-C14:1) (EC 3.1.1.5), encoded by W9M_RS13415 or W9M_RS11855 or W9M_RS12065 or W9M_RS13130.
- 1-Acyl-sn-glycero-3-phosphoethanolamine (n-C16:0) + H2O → sn-Glycero-3-phosphoethanolamine + H+ + Hexadecanoate (n-C16:0) in the cytosol. Lysophospholipase L1 (2-acylglycerophosphoethanolamine, n-C16:0) (EC 3.1.1.5), encoded by W9M_RS13415 or W9M_RS12065 or W9M_RS13130 or W9M_RS11855.
- 1-Acyl-sn-glycero-3-phosphoethanolamine (n-C16:1) + H2O → sn-Glycero-3-phosphoethanolamine + H+ + Hexadecenoate (n-C16:1) in the cytosol. Lysophospholipase L1 (2-acylglycerophosphoethanolamine, n-C16:1) (EC 3.1.1.5), encoded by W9M_RS11855 or W9M_RS13130 or W9M_RS12065 or W9M_RS13415.
- 1-Acyl-sn-glycero-3-phosphoethanolamine (n-C18:0) + H2O → sn-Glycero-3-phosphoethanolamine + H+ + octadecanoate (n-C18:0) in the cytosol. Lysophospholipase L1 (2-acylglycerophosphoethanolamine, n-C18:0) (EC 3.1.1.5), encoded by W9M_RS13415 or W9M_RS13130 or W9M_RS12065 or W9M_RS11855.
- 1-Acyl-sn-glycero-3-phosphoethanolamine (n-C18:1) + H2O → sn-Glycero-3-phosphoethanolamine + H+ + octadecenoate (n-C18:1) in the cytosol. Lysophospholipase L1 (2-acylglycerophosphoethanolamine, n-C18:1) (EC 3.1.1.5), encoded by W9M_RS13415 or W9M_RS12065 or W9M_RS13130 or W9M_RS11855.
- 1-Acyl-sn-glycero-3-phosphoglycerol (n-C12:0) + H2O → laurate + Glycerophosphoglycerol + H+ in the cytosol. Lysophospholipase L1 (2-acylglycerophosphoglycerol, n-C12:0) (EC 3.1.1.5), encoded by W9M_RS13415 or W9M_RS12065 or W9M_RS13130 or W9M_RS11855.
- Glycerophosphoglycerol + H2O → Glycerol 3-phosphate + Glycerol + H+ in the cytosol. Glycerophosphodiester phosphodiesterase (Glycerophosphoglycerol) (EC 3.1.4.46), encoded by W9M_RS07900 or W9M_RS20755 or W9M_RS06805.
- 1-Acyl-sn-glycero-3-phosphoglycerol (n-C14:0) + H2O → Glycerophosphoglycerol + H+ + tetradecanoate (n-C14:0) in the cytosol. Lysophospholipase L1 (2-acylglycerophosphoglycerol, n-C14:0) (EC 3.1.1.5), encoded by W9M_RS13130 or W9M_RS12065 or W9M_RS11855 or W9M_RS13415.
- 1-Acyl-sn-glycero-3-phosphoglycerol (n-C14:1) + H2O → Glycerophosphoglycerol + H+ + tetradecenoate (n-C14:1) in the cytosol. Lysophospholipase L1 (2-acylglycerophosphoglycerol, n-C14:1) (EC 3.1.1.5), encoded by W9M_RS13415 or W9M_RS12065 or W9M_RS13130 or W9M_RS11855.
- 1-Acyl-sn-glycero-3-phosphoglycerol (n-C16:0) + H2O → Glycerophosphoglycerol + H+ + Hexadecanoate (n-C16:0) in the cytosol. Lysophospholipase L1 (2-acylglycerophosphoglycerol, n-C16:0) (EC 3.1.1.5), encoded by W9M_RS13415 or W9M_RS12065 or W9M_RS13130 or W9M_RS11855.
- 1-Acyl-sn-glycero-3-phosphoglycerol (n-C16:1) + H2O → Glycerophosphoglycerol + H+ + Hexadecenoate (n-C16:1) in the cytosol. Lysophospholipase L1 (2-acylglycerophosphoglycerol, n-C16:1) (EC 3.1.1.5), encoded by W9M_RS13415 or W9M_RS11855 or W9M_RS13130 or W9M_RS12065.
- 1-Acyl-sn-glycero-3-phosphoglycerol (n-C18:0) + H2O → Glycerophosphoglycerol + H+ + octadecanoate (n-C18:0) in the cytosol. Lysophospholipase L1 (2-acylglycerophosphoglycerol, n-C18:0) (EC 3.1.1.5), encoded by W9M_RS12065 or W9M_RS13130 or W9M_RS11855 or W9M_RS13415.
- 1-Acyl-sn-glycero-3-phosphoglycerol (n-C18:1) + H2O → Glycerophosphoglycerol + H+ + octadecenoate (n-C18:1) in the cytosol. Lysophospholipase L1 (2-acylglycerophosphoglycerol, n-C18:1) (EC 3.1.1.5), encoded by W9M_RS11855 or W9M_RS13130 or W9M_RS12065 or W9M_RS13415.
- 2-dodecanoyl-sn-glycerol 3-phosphate + H2O → laurate + Glycerol 3-phosphate + 2 H+ in the cytosol. Lysophospholipase L2 (2-acylglycerophosphotidate, n-C12:0) (EC 3.1.1.5), encoded by W9M_RS11855 or W9M_RS12065 or W9M_RS13130 or W9M_RS13415.
- 2-tetradecanoyl-sn-glycerol 3-phosphate + H2O → Glycerol 3-phosphate + 2 H+ + tetradecanoate (n-C14:0) in the cytosol. Lysophospholipase L2 (2-acylglycerophosphotidate, n-C14:0) (EC 3.1.1.5), encoded by W9M_RS11855 or W9M_RS12065 or W9M_RS13130 or W9M_RS13415.
- 2-tetradec-7-enoyl-sn-glycerol 3-phosphate + H2O → Glycerol 3-phosphate + 2 H+ + tetradecenoate (n-C14:1) in the cytosol. Lysophospholipase L2 (2-acylglycerophosphotidate, n-C14:1) (EC 3.1.1.5), encoded by W9M_RS13415 or W9M_RS11855 or W9M_RS13130 or W9M_RS12065.
- 2-hexadecanoyl-sn-glycerol 3-phosphate + H2O → Glycerol 3-phosphate + 2 H+ + Hexadecanoate (n-C16:0) in the cytosol. Lysophospholipase L2 (2-acylglycerophosphotidate, n-C16:0) (EC 3.1.1.5), encoded by W9M_RS12065 or W9M_RS13130 or W9M_RS11855 or W9M_RS13415.
- 2-hexadec-9-enoyl-sn-glycerol 3-phosphate + H2O → Glycerol 3-phosphate + 2 H+ + Hexadecenoate (n-C16:1) in the cytosol. Lysophospholipase L2 (2-acylglycerophosphotidate, n-C16:1) (EC 3.1.1.5), encoded by W9M_RS13415 or W9M_RS12065 or W9M_RS13130 or W9M_RS11855.
- 2-octadecanoyl-sn-glycerol 3-phosphate + H2O → Glycerol 3-phosphate + 2 H+ + octadecanoate (n-C18:0) in the cytosol. Lysophospholipase L2 (2-acylglycerophosphotidate, n-C18:0) (EC 3.1.1.5), encoded by W9M_RS11855 or W9M_RS13130 or W9M_RS12065 or W9M_RS13415.
- 2-octadec-11-enoyl-sn-glycerol 3-phosphate + H2O → Glycerol 3-phosphate + 2 H+ + octadecenoate (n-C18:1) in the cytosol. Lysophospholipase L2 (2-acylglycerophosphotidate, n-C18:1) (EC 3.1.1.5), encoded by W9M_RS11855 or W9M_RS12065 or W9M_RS13130 or W9M_RS13415.
- 2-Acyl-sn-glycero-3-phosphoethanolamine (n-C12:0) + H2O → laurate + sn-Glycero-3-phosphoethanolamine + H+ in the cytosol. Lysophospholipase L2 (2-acylglycerophosphoethanolamine, n-C12:0) (EC 3.1.1.5), encoded by W9M_RS13415 or W9M_RS11855 or W9M_RS13130 or W9M_RS12065.
- 2-Acyl-sn-glycero-3-phosphoethanolamine (n-C14:0) + H2O → sn-Glycero-3-phosphoethanolamine + H+ + tetradecanoate (n-C14:0) in the cytosol. Lysophospholipase L2 (2-acylglycerophosphoethanolamine, n-C14:0) (EC 3.1.1.5), encoded by W9M_RS13415 or W9M_RS11855 or W9M_RS13130 or W9M_RS12065.
- 2-Acyl-sn-glycero-3-phosphoethanolamine (n-C14:1) + H2O → sn-Glycero-3-phosphoethanolamine + H+ + tetradecenoate (n-C14:1) in the cytosol. Lysophospholipase L2 (2-acylglycerophosphoethanolamine, n-C14:1) (EC 3.1.1.5), encoded by W9M_RS13130 or W9M_RS12065 or W9M_RS11855 or W9M_RS13415.
- 2-Acyl-sn-glycero-3-phosphoethanolamine (n-C16:0) + H2O → sn-Glycero-3-phosphoethanolamine + H+ + Hexadecanoate (n-C16:0) in the cytosol. Lysophospholipase L2 (2-acylglycerophosphoethanolamine, n-C16:0) (EC 3.1.1.5), encoded by W9M_RS11855 or W9M_RS12065 or W9M_RS13130 or W9M_RS13415.
- 2-Acyl-sn-glycero-3-phosphoethanolamine (n-C16:1) + H2O → sn-Glycero-3-phosphoethanolamine + H+ + Hexadecenoate (n-C16:1) in the cytosol. Lysophospholipase L2 (2-acylglycerophosphoethanolamine, n-C16:1) (EC 3.1.1.5), encoded by W9M_RS13415 or W9M_RS13130 or W9M_RS12065 or W9M_RS11855.
- 2-Acyl-sn-glycero-3-phosphoethanolamine (n-C18:0) + H2O → sn-Glycero-3-phosphoethanolamine + H+ + octadecanoate (n-C18:0) in the cytosol. Lysophospholipase L2 (2-acylglycerophosphoethanolamine, n-C18:0) (EC 3.1.1.5), encoded by W9M_RS11855 or W9M_RS13130 or W9M_RS12065 or W9M_RS13415.
- 2-Acyl-sn-glycero-3-phosphoethanolamine (n-C18:1) + H2O → sn-Glycero-3-phosphoethanolamine + H+ + octadecenoate (n-C18:1) in the cytosol. Lysophospholipase L2 (2-acylglycerophosphoethanolamine, n-C18:1) (EC 3.1.1.5), encoded by W9M_RS13415 or W9M_RS12065 or W9M_RS13130 or W9M_RS11855.
- 2-Acyl-sn-glycero-3-phosphoglycerol (n-C12:0) + H2O → laurate + Glycerophosphoglycerol + H+ in the cytosol. Lysophospholipase L2 (2-acylglycerophosphoglycerol, n-C12:0) (EC 3.1.1.5), encoded by W9M_RS13415 or W9M_RS11855 or W9M_RS13130 or W9M_RS12065.
- 2-Acyl-sn-glycero-3-phosphoglycerol (n-C14:0) + H2O → Glycerophosphoglycerol + H+ + tetradecanoate (n-C14:0) in the cytosol. Lysophospholipase L2 (2-acylglycerophosphoglycerol, n-C14:0) (EC 3.1.1.5), encoded by W9M_RS13415 or W9M_RS12065 or W9M_RS13130 or W9M_RS11855.
- 2-Acyl-sn-glycero-3-phosphoglycerol (n-C14:1) + H2O → Glycerophosphoglycerol + H+ + tetradecenoate (n-C14:1) in the cytosol. Lysophospholipase L2 (2-acylglycerophosphoglycerol, n-C14:1) (EC 3.1.1.5), encoded by W9M_RS11855 or W9M_RS13130 or W9M_RS12065 or W9M_RS13415.
- 2-Acyl-sn-glycero-3-phosphoglycerol (n-C16:0) + H2O → Glycerophosphoglycerol + H+ + Hexadecanoate (n-C16:0) in the cytosol. Lysophospholipase L2 (2-acylglycerophosphoglycerol, n-C16:0) (EC 3.1.1.5), encoded by W9M_RS11855 or W9M_RS13130 or W9M_RS12065 or W9M_RS13415.
- 2-Acyl-sn-glycero-3-phosphoglycerol (n-C16:1) + H2O → Glycerophosphoglycerol + H+ + Hexadecenoate (n-C16:1) in the cytosol. Lysophospholipase L2 (2-acylglycerophosphoglycerol, n-C16:1) (EC 3.1.1.5), encoded by W9M_RS13415 or W9M_RS11855 or W9M_RS13130 or W9M_RS12065.
- 2-Acyl-sn-glycero-3-phosphoglycerol (n-C18:0) + H2O → Glycerophosphoglycerol + H+ + octadecanoate (n-C18:0) in the cytosol. Lysophospholipase L2 (2-acylglycerophosphoglycerol, n-C18:0) (EC 3.1.1.5), encoded by W9M_RS11855 or W9M_RS13130 or W9M_RS12065 or W9M_RS13415.
- 2-Acyl-sn-glycero-3-phosphoglycerol (n-C18:1) + H2O → Glycerophosphoglycerol + H+ + octadecenoate (n-C18:1) in the cytosol. Lysophospholipase L2 (2-acylglycerophosphoglycerol, n-C18:1) (EC 3.1.1.5), encoded by W9M_RS13415 or W9M_RS11855 or W9M_RS12065 or W9M_RS13130.

Subsystem: Glycerophospholipid metabolism